NADH to fumarate electron transfer in an organism or community that the file does not name
Subsystem of protein (wtscott31/megasphaera-mjr8396c-gem), a genome-scale metabolic model of an organism or community that the file does not name. It holds 7 reactions and 1 gene.

1. fumarate reductase, EC 1.3.5.1
   Fumarate + Menaquinol 8 => Succinate + Menaquinone 8  (cytosol)
   Genes: WP_038444315.1

2. fumarate reductase complex (i.e. FRD, involved in anaerobic respiration, repressed in aerobic respiration), EC 1.3.5.1
   Succinate + Ubiquinone-8 => Fumarate + Ubiquinol-8  (cytosol)
   Genes: WP_038444315.1

3. fumarate reductase, EC 1.3.5.1
   Fumarate + 2-Demethylmenaquinol 8 => Succinate + 2-Demethylmenaquinone 8  (cytosol)
   Genes: WP_038444315.1

4. Succinic dehydrogenase, EC 1.3.5.1
   Succinate + Ubiquinone-6 => Fumarate + Ubiquinol-6  (cytosol)
   Genes: WP_038444315.1

5. fumarate reductase, EC 1.3.5.1
   Fumarate + Menaquinol6 => Succinate + Menaquinone6  (cytosol)
   Genes: WP_038444315.1

6. succinate dehydrogenase (menaquinol 7:0 proton), EC 1.3.5.1
   Fumarate [cytosol] + mql7 [extracellular space] <=> Succinate [cytosol] + Menaquinone 7 [extracellular space]
   Genes: WP_038444315.1

7. succinate dehydrogenase (methylmenaquinol 7: 0proton), EC 1.3.5.1
   Fumarate [cytosol] + methymenaquinol 7 [extracellular space] => Succinate [cytosol] + methylmenaquinone 7 [extracellular space]
   Genes: WP_038444315.1